# Sulfur cycle - Corynebacterium pseudotuberculosis P54B96
KEGG pathway cpp01320
Organism: Corynebacterium pseudotuberculosis P54B96 (Prokaryotes > Bacteria > Actinomycetota > Corynebacterium)
Derived from the reference map by orthology, which does not show that the pathway is active here.
Class: Pathway map

[Reactions]
  Hydrogen sulfide => L-Cysteine. O-Acetyl-L-serine + Hydrogen sulfide <=> L-Cysteine + Acetate (R00897, EC 2.5.1.47). Catalysed by cysteine synthase: cysK (CpP54B96_1728).

[Modules complete in this genome]
  Cysteine biosynthesis, serine => cysteine (M00021)
